Threonine and Lysine Metabolism in Cellulosimicrobium cellulans JZ5
Subsystem of EMBL GEMs Cellulosimicrobium cellulans JZ5, a genome-scale metabolic model of Cellulosimicrobium cellulans JZ5. It holds 13 reactions and 15 genes.
The model file names no subsystems; reactions are grouped by the subsystem or pathway that their identifiers have in BiGG, VMH, KEGG or MetaCyc, so a group may be only a fragment of its pathway.

- L-Aspartate + ATP <-> 4-Phospho-L-aspartate + ADP in the cytosol. Aspartate kinase (EC 2.7.2.4), encoded by WP_069386470.1.
- L-Aspartate 4-semialdehyde + Nicotinamide adenine dinucleotide phosphate + Phosphate <-> 4-Phospho-L-aspartate + H+ + Nicotinamide adenine dinucleotide phosphate - reduced in the cytosol. Aspartate-semialdehyde dehydrogenase (EC 1.2.1.11), encoded by WP_069386471.1.
- L-Allo-threonine + Nicotinamide adenine dinucleotide phosphate <-> L-2-Amino-3-oxobutanoate + H+ + Nicotinamide adenine dinucleotide phosphate - reduced in the cytosol. L-allo-threonine dehydrogenase (EC 1.1.1.381), encoded by WP_069385437.1 or WP_083259694.1.
- L-Homoserine + Nicotinamide adenine dinucleotide phosphate <-> L-Aspartate 4-semialdehyde + H+ + Nicotinamide adenine dinucleotide phosphate - reduced in the cytosol. Homoserine dehydrogenase (NADPH) (EC 1.1.1.3), encoded by WP_069386646.1.
- L-Aspartate 4-semialdehyde + Pyruvate -> 2,3-Dihydrodipicolinate + H+ + 2 H2O in the cytosol. Dihydrodipicolinate synthase, encoded by WP_069387211.1.
- 2,3-Dihydrodipicolinate + H+ + Nicotinamide adenine dinucleotide phosphate - reduced -> Nicotinamide adenine dinucleotide phosphate + 2,3,4,5-Tetrahydrodipicolinate in the cytosol. Dihydrodipicolinate reductase (NADPH) (EC 1.3.1.26), encoded by WP_083259561.1.
- H2O + Succinyl-CoA + 2,3,4,5-Tetrahydrodipicolinate -> Coenzyme A + N-Succinyl-2-L-amino-6-oxoheptanedioate in the cytosol. Tetrahydrodipicolinate succinylase (EC 2.3.1.117), encoded by WP_069387796.1.
- 2-Oxoglutarate + N-Succinyl-LL-2,6-diaminoheptanedioate <-> L-Glutamate + N-Succinyl-2-L-amino-6-oxoheptanedioate in the cytosol. Succinyldiaminopimelate transaminase (EC 2.6.1.17), encoded by WP_069387527.1 or WP_069388019.1.
- ATP + L-Homoserine -> ADP + H+ + O-Phospho-L-homoserine in the cytosol. Homoserine kinase (EC 2.7.1.39), encoded by WP_083260136.1.
- H2O + O-Phospho-L-homoserine -> Phosphate + L-Threonine in the cytosol. Threonine synthase (EC 4.2.3.1), encoded by WP_069386645.1.
- H2O + N-Succinyl-LL-2,6-diaminoheptanedioate -> LL-2,6-Diaminoheptanedioate + Succinate in the cytosol. Succinyl-diaminopimelate desuccinylase (EC 3.5.1.18), encoded by WP_083260038.1.
- LL-2,6-Diaminoheptanedioate <-> Meso-2,6-Diaminoheptanedioate in the cytosol. Diaminopimelate epimerase (EC 5.1.1.7), encoded by WP_083259847.1.
- Meso-2,6-Diaminoheptanedioate + H+ -> CO2 + L-Lysine in the cytosol. Diaminopimelate decarboxylase (EC 4.1.1.20), encoded by WP_069386647.1.

Genes: WP_069386471.1, WP_069386470.1, WP_069385437.1, WP_083259694.1, WP_069386647.1, WP_083259847.1, WP_083259561.1, WP_069387211.1, WP_069386646.1, WP_083260136.1, WP_083260038.1, WP_069387527.1, WP_069388019.1, WP_069387796.1, WP_069386645.1